Unassigned in Cutibacterium acnes HL036PA2
Subsystem of AGORA2 Cutibacterium acnes HL036PA2, a genome-scale metabolic model of Cutibacterium acnes HL036PA2, version 2.01. It holds 5 reactions and 24 genes.

1. Propanoate:CoA ligase (AMP-forming) irreversible (r0318i)
   ATP + H+ + Propionate → Propinol adenylate + Diphosphate  (cytosol)
   Genes: HMPREF9605_RS12765 or HMPREF9605_RS02015 or HMPREF9605_RS02010

2. Propinol Adenylate:Coa Ligase (AMP-Forming) Ec:6.2.1.17 Ec:6.2.1.1 (r0220)
   Propinol adenylate + CoA ⇌ AMP + H+ + Propanoyl-CoA  (cytosol)
   Genes: HMPREF9605_RS02015 or HMPREF9605_RS12765 or HMPREF9605_RS02010

3. ATP:(R)-Glycerate 3-Phosphotransferase Ec:2.7.1.31 (r0339)
   ATP + D-glycerate → 3-Phospho-D-glycerate + ADP + H+  (cytosol)
   Genes: (HMPREF9605_RS10500 or HMPREF9605_RS04510 or HMPREF9605_RS02945 or HMPREF9605_RS12630 or HMPREF9605_RS03610 or HMPREF9605_RS10950 or HMPREF9605_RS02905 or HMPREF9605_RS01775 or HMPREF9605_RS01830 or HMPREF9605_RS0111425 or HMPREF9605_RS02120 or HMPREF9605_RS03915 or HMPREF9605_RS11965 or WP_073842130.1 or HMPREF9605_RS11840 or HMPREF9605_RS06910 or HMPREF9605_RS09515 or HMPREF9605_RS01820) or (HMPREF9605_RS03565 or WP_002524933.1)

4. Isocitrate:NADP+ Oxidoreductase (Decarboxylating) Ec:1.1.1.42 (r0422)
   Isocitrate + NADP+ ⇌ oxalatosuccinate(3-) + H+ + NADPH  (cytosol)
   Genes: HMPREF9605_RS05190

5. Oxalosuccinate:NADP+ Oxidoreductase (Decarboxylating) Ec:1.1.1.42 (r0082)
   oxalatosuccinate(3-) + H+ → 2-Oxoglutarate + CO2  (cytosol)
   Genes: HMPREF9605_RS05190